Cardiolipin Biosynthesis CL(a-13:0/i-15:0/18:2(9Z,11Z)/20:0) (SMP0396046)

Organism: Homo sapiens
Category: Metabolite Pathway / Metabolic

Description:
Cardiolipin (CL) is an important component of the inner mitochondrial membrane where it constitutes about 20% of the total lipid composition. It is essential for the optimal function of numerous enzymes that are involved in mitochondrial energy metabolism (Wikipedia). Cardiolipin biosynthesis occurs mainly in the mitochondria, but there also exists an alternative synthesis route for CDP-diacylglycerol that takes place in the endoplasmic reticulum. This second route may supplement this pathway. All membrane-localized enzymes are coloured dark green in the image. First, dihydroxyacetone phosphate (or glycerone phosphate) from glycolysis is used by the cytosolic enzyme glycerol-3-phosphate dehydrogenase [NAD(+)] to synthesize sn-glycerol 3-phosphate. Second, the mitochondrial outer membrane enzyme glycerol-3-phosphate acyltransferase esterifies an acyl-group to the sn-1 position of sn-glycerol 3-phosphate to form 1-acyl-sn-glycerol 3-phosphate (lysophosphatidic acid or LPA). Third, the enzyme 1-acyl-sn-glycerol-3-phosphate acyltransferase converts LPA into phosphatidic acid (PA or 1,2-diacyl-sn-glycerol 3-phosphate) by esterifying an acyl-group to the sn-2 position of the glycerol backbone. PA is then transferred to the inner mitochondrial membrane to continue cardiolipin synthesis. Fourth, magnesium-dependent phosphatidate cytidylyltransferase catalyzes the conversion of PA into CDP-diacylglycerol. Fifth, CDP-diacylglycerol--glycerol-3-phosphate 3-phosphatidyltransferase synthesizes phosphatidylglycerophosphate (PGP). Sixth, phosphatidylglycerophosphatase and protein-tyrosine phosphatase dephosphorylates PGP to form phosphatidylglycerol (PG). Last, cardiolipin synthase catalyzes the synthesis of cardiolipin by transferring a phosphatidyl group from a second CDP-diacylglycerol to PG. It requires a divalent metal cation cofactor.

Proteins:
Glycerol-3-phosphate dehydrogenase [NAD(+)], cytoplasmic (GPD1, P21695); 1-Acyl-sn-glycerol-3-phosphate acyltransferase epsilon (AGPAT5, Q9NUQ2); Phosphatidate cytidylyltransferase 2 (CDS2, O95674); CDP-diacylglycerol--glycerol-3-phosphate 3-phosphatidyltransferase, mitochondrial (PGS1, Q32NB8); Phosphatidylglycerophosphatase and protein-tyrosine phosphatase 1 (PTPMT1, Q8WUK0); Cardiolipin synthase (CRLS1, Q9UJA2); Glycerol-3-phosphate acyltransferase

Genes in the diagram:
GPAM

Metabolites:
Anteisotridecanoyl-CoA; CDP-DG(a-13:0/i-15:0); Coenzyme A; Cytidine monophosphate; Cytidine triphosphate; Dihydroxyacetone phosphate; Glycerol 3-phosphate; Hydrogen Ion; Isopentadecanoyl-CoA; LysoPA(a-13:0/0:0); NAD; NADH; PA(a-13:0/i-15:0); PG(16:0/16:0); PGP(a-13:0/i-15:0); Phosphate; Pyrophosphate; Water

Reactions among these elements:
1. Dihydroxyacetone phosphate + NADH => Glycerol 3-phosphate + NAD; catalysed by Glycerol-3-phosphate dehydrogenase [NAD(+)], cytoplasmic (GPD1)
2. Anteisotridecanoyl-CoA + Glycerol 3-phosphate => Coenzyme A + LysoPA(a-13:0/0:0); catalysed by Glycerol-3-phosphate acyltransferase (GPAM)
3. LysoPA(a-13:0/0:0) + Isopentadecanoyl-CoA => PA(a-13:0/i-15:0) + Coenzyme A; catalysed by 1-Acyl-sn-glycerol-3-phosphate acyltransferase epsilon (AGPAT5)
4. Cytidine triphosphate + PA(a-13:0/i-15:0) => Pyrophosphate + CDP-DG(a-13:0/i-15:0); catalysed by Phosphatidate cytidylyltransferase 2 (CDS2)
5. CDP-DG(a-13:0/i-15:0) + Glycerol 3-phosphate => PGP(a-13:0/i-15:0) + Cytidine monophosphate; catalysed by CDP-diacylglycerol--glycerol-3-phosphate 3-phosphatidyltransferase, mitochondrial (PGS1)

References:
PMID 16678169, PMID 21173190, PMID 22409430, PMID 16460752, PMID 24549054, PMID 7772607, PMID 14702039, PMID 17974005